De Novo Triacylglycerol Biosynthesis TG(20:4(5Z,8Z,11Z,14Z)/18:0/22:5(4Z,7Z,10Z,13Z,16Z)) (PW139550)

Organism: Mus musculus
Category: Metabolic
Propagated by homology from PW025625

Summary
A triglyceride (TG, triacylglycerol, TAG, or triacylglyceride) is an ester derived from glycerol and three fatty acids. Triglycerides are the main constituents of body fat in humans and other animals, as well as vegetable fat. They are also present in the blood to enable the bidirectional transference of adipose fat and blood glucose from the liver, and are a major component of human skin oils. (Wikipedia) De novo biosynthesis of triglycerides is also known as the phosphatidic acid pathway, and it is mainly associated with the liver and adipose tissue. All membrane-localized enzymes are coloured dark green in the image. First, dihydroxyacetone phosphate (or glycerone phosphate) from glycolysis is used by the cytosolic enzyme glycerol-3-phosphate dehydrogenase [NAD(+)] to synthesize sn-glycerol 3-phosphate. Second, the mitochondrial outer membrane enzyme glycerol-3-phosphate acyltransferase esterifies an acyl-group to the sn-1 position of sn-glycerol 3-phosphate to form 1-acyl-sn-glycerol 3-phosphate (lysophosphatidic acid or LPA). The next three steps are localized to the endoplasmic reticulum membrane. The enzyme 1-acyl-sn-glycerol-3-phosphate acyltransferase converts LPA into phosphatidic acid (1,2-diacyl-sn-glycerol 3-phosphate) by esterifying an acyl-group to the sn-2 position of the glycerol backbone. Next, magnesium-dependent phosphatidate phosphatase catalyzes the conversion of phosphatidic acid into diacylglycerol. Last, the enzyme diacylglycerol O-acyltransferase synthesizes triacylglycerol from diacylglycerol and a fatty acyl-CoA.

Proteins
Glycerol-3-phosphate dehydrogenase [NAD(+)], cytoplasmic (Gpd1, P13707); Glycerol-3-phosphate dehydrogenase [NAD(+)], cytoplasmic (Gpd1, Q5DTS5); Glycerol-3-phosphate acyltransferase; 1-acyl-sn-glycerol-3-phosphate acyltransferase

Genes in the diagram
Gpam, Agpat1, Lpin1, Dgat1

Metabolites
Arachidonyl-CoA; Coenzyme A; DG(20:4(5Z,8Z,11Z,14Z)/18:0/0:0); Dihydroxyacetone phosphate; Glycerol 3-phosphate; Hydrogen Ion; LysoPA(20:4(5Z,8Z,11Z,14Z)/0:0); NAD; NADH; Osbondoyl-CoA; PA(20:4(5Z,8Z,11Z,14Z)/18:0); Phosphate; Stearoyl-CoA; TG(20:4(5Z,8Z,11Z,14Z)/18:0/22:5(4Z,7Z,10Z,13Z,16Z)); Water

Reactions among these elements
1. Dihydroxyacetone phosphate + NADH => Glycerol 3-phosphate + NAD; catalysed by Glycerol-3-phosphate dehydrogenase [NAD(+)], cytoplasmic (Gpd1)
2. Arachidonyl-CoA + Glycerol 3-phosphate => Coenzyme A + LysoPA(20:4(5Z,8Z,11Z,14Z)/0:0); catalysed by Glycerol-3-phosphate acyltransferase (Gpam)
3. LysoPA(20:4(5Z,8Z,11Z,14Z)/0:0) + Stearoyl-CoA => Coenzyme A + PA(20:4(5Z,8Z,11Z,14Z)/18:0); catalysed by 1-Acyl-sn-glycerol-3-phosphate acyltransferase
4. PA(20:4(5Z,8Z,11Z,14Z)/18:0) + Water => DG(20:4(5Z,8Z,11Z,14Z)/18:0/0:0) + Phosphate; catalysed by Phosphatidate phosphatase
5. DG(20:4(5Z,8Z,11Z,14Z)/18:0/0:0) + Osbondoyl-CoA => TG(20:4(5Z,8Z,11Z,14Z)/18:0/22:5(4Z,7Z,10Z,13Z,16Z)) + Coenzyme A; catalysed by Diacylglycerol O-acyltransferase